# Cardiolipin Biosynthesis CL(10:0/i-18:0/20:0/22:0) (PW183785)

Organism: Homo sapiens
Category: Metabolic

## Description
Cardiolipin (CL) is an important component of the inner mitochondrial membrane where it constitutes about 20% of the total lipid composition. It is essential for the optimal function of numerous enzymes that are involved in mitochondrial energy metabolism (Wikipedia). Cardiolipin biosynthesis occurs mainly in the mitochondria, but there also exists an alternative synthesis route for CDP-diacylglycerol that takes place in the endoplasmic reticulum. This second route may supplement this pathway. All membrane-localized enzymes are coloured dark green in the image. First, dihydroxyacetone phosphate (or glycerone phosphate) from glycolysis is used by the cytosolic enzyme glycerol-3-phosphate dehydrogenase [NAD(+)] to synthesize sn-glycerol 3-phosphate. Second, the mitochondrial outer membrane enzyme glycerol-3-phosphate acyltransferase esterifies an acyl-group to the sn-1 position of sn-glycerol 3-phosphate to form 1-acyl-sn-glycerol 3-phosphate (lysophosphatidic acid or LPA). Third, the enzyme 1-acyl-sn-glycerol-3-phosphate acyltransferase converts LPA into phosphatidic acid (PA or 1,2-diacyl-sn-glycerol 3-phosphate) by esterifying an acyl-group to the sn-2 position of the glycerol backbone. PA is then transferred to the inner mitochondrial membrane to continue cardiolipin synthesis. Fourth, magnesium-dependent phosphatidate cytidylyltransferase catalyzes the conversion of PA into CDP-diacylglycerol. Fifth, CDP-diacylglycerol--glycerol-3-phosphate 3-phosphatidyltransferase synthesizes phosphatidylglycerophosphate (PGP). Sixth, phosphatidylglycerophosphatase and protein-tyrosine phosphatase dephosphorylates PGP to form phosphatidylglycerol (PG). Last, cardiolipin synthase catalyzes the synthesis of cardiolipin by transferring a phosphatidyl group from a second CDP-diacylglycerol to PG. It requires a divalent metal cation cofactor.

## Proteins
Glycerol-3-phosphate dehydrogenase [NAD(+)], cytoplasmic (GPD1, P21695); 1-Acyl-sn-glycerol-3-phosphate acyltransferase epsilon (AGPAT5, Q9NUQ2); Phosphatidate cytidylyltransferase 2 (CDS2, O95674); CDP-diacylglycerol--glycerol-3-phosphate 3-phosphatidyltransferase, mitochondrial (PGS1, Q32NB8); Phosphatidylglycerophosphatase and protein-tyrosine phosphatase 1 (PTPMT1, Q8WUK0); Cardiolipin synthase (CRLS1, Q9UJA2); Glycerol-3-phosphate acyltransferase

## Genes in the diagram
GPAM

## Metabolites
CDP-DG(20:0/22:0); Coenzyme A; Cytidine monophosphate; Cytidine triphosphate; Decanoyl-CoA; Dihydroxyacetone phosphate; Glycerol 3-phosphate; Hydrogen Ion; Isooctadecanoyl-CoA; LysoPA(10:0/0:0); NAD; NADH; PA(10:0/i-18:0); PG(16:0/16:0); Phosphate; Pyrophosphate; Water

## Reactions among these elements
1. Dihydroxyacetone phosphate + NADH => Glycerol 3-phosphate + NAD; catalyst: Glycerol-3-phosphate dehydrogenase [NAD(+)], cytoplasmic (GPD1)
2. Decanoyl-CoA + Glycerol 3-phosphate => Coenzyme A + LysoPA(10:0/0:0); catalyst: Glycerol-3-phosphate acyltransferase (GPAM), glycerol-3-phosphate acyltransferase
3. LysoPA(10:0/0:0) + Isooctadecanoyl-CoA => Coenzyme A + PA(10:0/i-18:0); catalyst: 1-Acyl-sn-glycerol-3-phosphate acyltransferase epsilon

## References
PMID 16678169, PMID 21173190, PMID 22409430, PMID 18238778